Pathway: Other glycan degradation - Bacteroides fragilis NCTC 9343
KEGG pathway bfs00511
Organism: Bacteroides fragilis NCTC 9343 (Prokaryotes > Bacteria > Bacteroidota > Bacteroides)
Projected from a reference pathway through KEGG orthologs, so not all of it need apply to this organism.
Class: Metabolism > Glycan biosynthesis and metabolism

Genes
* BF9343_3608: putative sialidase [K01186; EC 3.2.1.18]
* nanH2 (BF9343_3944): putative neuraminidase precursor [K01186; EC 3.2.1.18]
* nanH (BF9343_1724): neuraminidase precursor [K01186; EC 3.2.1.18]
* BF9343_0813: putative beta-galactosidase [K01190; EC 3.2.1.23]
* BF9343_0156: putative exported beta-galactosidase [K01190; EC 3.2.1.23]
* BF9343_0029: putative beta-galactosidase [K01190; EC 3.2.1.23]
* BF9343_2998: putative exported beta-galactosidase [K01190; EC 3.2.1.23]
* BF9343_3119: putative exported beta-galactosidase [K01190; EC 3.2.1.23]
* BF9343_1591: putative beta-galactosidase [K01190; EC 3.2.1.23]
* bgaA (BF9343_1733): beta-galactosidase [K01190; EC 3.2.1.23]
* BF9343_0631: putative beta-galactosidase [K01190; EC 3.2.1.23]
* BF9343_0320: putative beta-galactosidase [K01190; EC 3.2.1.23]
* BF9343_2106: putative hydrolase exported protein [K12373; EC 3.2.1.52]
* nahC (BF9343_1731): beta-N-acetylhexosaminidase [K12373; EC 3.2.1.52]
* BF9343_3002: putative exported hexosaminidase [K12373; EC 3.2.1.52]
* nahB (BF9343_1729): beta-N-acetylhexosaminidase [K12373; EC 3.2.1.52]
* BF9343_0321: putative exported beta-hexosaminidase [K12373; EC 3.2.1.52]
* BF9343_0914: putative beta-N-acetylhexosaminidase [K12373; EC 3.2.1.52]
* BF9343_2999: putative exported glycosyl hydrolase [K12373; EC 3.2.1.52]
* BF9343_0635: putative glycosyl hydrolase, beta-N-acetylhexosaminidase [K12373; EC 3.2.1.52]
* BF9343_3511: putative glycosyl hydrolase lipoprotein [K12373; EC 3.2.1.52]
* BF9343_3952: putative beta-hexosaminidase precursor [K12373; EC 3.2.1.52]
* BF9343_0283: putative glycosylhydrolase [K01191; EC 3.2.1.24]
* bmnA (BF9343_1728): beta-mannosidase [K01192; EC 3.2.1.25]
* BF9343_1714: putative alpha-L-fucosidase [K01206; EC 3.2.1.51]
* BF9343_2997: putative exported fucosidase [K01206; EC 3.2.1.51]
* BF9343_3156: putative exported alpha-L-fucosidase protein [K01206; EC 3.2.1.51]
* BF9343_0773: putative alpha-L-fucosidase [K01206; EC 3.2.1.51]
* BF9343_3115: putative lipoprotein [K01206; EC 3.2.1.51]
* BF9343_3492: putative exporte hydrolase [K01206; EC 3.2.1.51]
* BF9343_0545: conserved hypothetical protein [K15923; EC 3.2.1.51]
* BF9343_4145: conserved hypothetical exported protein [K15923; EC 3.2.1.51]
